One subsystem of Escherichia coli (SysBioChalmers/MESBcourse), a genome-scale metabolic model of Escherichia coli: 8 reactions and 10 genes.

1. aldehyde dehydrogenase 3 4 dihydroxyphenylacetaldehyde NAD, EC 1.2.1.29, 1.2.1.3, 1.2.1.5
   3 4 Dihydroxyphenylacetaldehyde + H2O + Nicotinamide adenine dinucleotide -> 3-4-Dihydroxyphenylacetate + 2 H+ + Nicotinamide adenine dinucleotide - reduced  (cytoplasm)
   Genes: ECBD_2238

2. HPA_permease
   3 Hydroxyphenylacetic acid [periplasm] + H+ [periplasm] -> 3 Hydroxyphenylacetic acid [cytoplasm] + H+ [cytoplasm]
   Genes: ECBD_3672

3. HPA_monooxygenase, EC 1.14.13.3, 1.14.14.9
   3 Hydroxyphenylacetic acid + H+ + Nicotinamide adenine dinucleotide - reduced + O2 -> 3-4-Dihydroxyphenylacetate + H2O + Nicotinamide adenine dinucleotide  (cytoplasm)
   Genes: ECBD_3675 and ECBD_3674

4. 3 Nitrotyramine oxygen oxidoreductase deaminating flavin containing periplasm
   3 Nitrotyramine + H2O + O2 -> 4 Hydroxy 3 Nitro Phenylacetaldehyde + Hydrogen peroxide + Ammonium  (periplasm)
   Genes: tynA

5. aldehyde dehydrogenase 4 hydroxy 3 nitrophenylacetaldehyde NAD
   4 Hydroxy 3 Nitro Phenylacetaldehyde + H2O + Nicotinamide adenine dinucleotide -> 4 Hydroxy 3 Nitro Phenylacetic acid + 2 H+ + Nicotinamide adenine dinucleotide - reduced  (cytoplasm)
   Genes: ECBD_2238

6. aldehyde dehydrogenase 4 hydroxyphenylacetaldehyde NAD, EC 1.2.1.53
   4 Hydroxyphenylacetaldehyde + H2O + Nicotinamide adenine dinucleotide -> 4-Hydroxyphenylacetate + 2 H+ + Nicotinamide adenine dinucleotide - reduced  (cytoplasm)
   Genes: ECBD_2238

7. OPET_decarboxylase
   5-Carboxy-2-oxohept-3-enedioate -> 2-Hydroxyhepta-2-4-dienedioate + CO2  (cytoplasm)
   Genes: ECBD_3666

8. Phenylacetic acid transport via outer membrane porin
   Phenylacetic acid [extracellular] <-> Phenylacetic acid [periplasm]
   Genes: ECBD_3378 or ECBD_2666 or ECBD_2247 or ompC

Subsystem: Aromatic Acid Breakdown